One subsystem of blankName (saracardoso/Metabolic_Models), a genome-scale metabolic model of Homo sapiens: 4034 reactions and 586 genes (part 20 of 21).

- Sm (D18:0/24:1), Sphingomyelin [extracellular] → Sm (D18:0/24:1), Sphingomyelin [cytosol]. Transport of Sphingomyelin (D18:0/24:1) Vescicular Transport (EC 3.6.3.1), no gene assigned. PMID 11581500, 10856719. Closed in the default model.
- ATP [cytosol] + H2O [cytosol] + Sm (D18:0/24:1), Sphingomyelin [cytosol] → ADP [cytosol] + H+ [cytosol] + Pi [cytosol] + Sm (D18:0/24:1), Sphingomyelin [extracellular]. Transport of Sphingomyelin (D18:0/24:1), Active Transport (EC 3.6.3.44), encoded by ABCB1 or ABCC1. Closed in the default model.
- Sm (D18:1/14:0), Sphingomyelin [cytosol] → Sm (D18:1/14:0), Sphingomyelin [extracellular]. Transport of Sphingomyelin (D18:1/14:0), no gene assigned. Closed in the default model.
- Sm (D18:1/14:0), Sphingomyelin [extracellular] → Sm (D18:1/14:0), Sphingomyelin [cytosol]. Transport of Sphingomyelin (D18:1/14:0), Vescicular Transport (EC 3.6.3.1), no gene assigned. PMID 11581500, 10856719. Closed in the default model.
- ATP [cytosol] + H2O [cytosol] + Sm (D18:1/14:0), Sphingomyelin [cytosol] → ADP [cytosol] + H+ [cytosol] + Pi [cytosol] + Sm (D18:1/14:0), Sphingomyelin [extracellular]. Transport of Sphingomyelin (D18:1/14:0), Active Transport (EC 3.6.3.44), encoded by ABCB1 or ABCC1. Closed in the default model.
- Sm (D18:1/15:0), Sphingomyelin [cytosol] → Sm (D18:1/15:0), Sphingomyelin [extracellular]. Transport of Sphingomyelin (D18:1/15:0), no gene assigned. Closed in the default model.
- Sm (D18:1/15:0), Sphingomyelin [extracellular] → Sm (D18:1/15:0), Sphingomyelin [cytosol]. Transport of Sphingomyelin (D18:1/15:0), Vescicular Transport (EC 3.6.3.1), no gene assigned. PMID 11581500, 10856719. Closed in the default model.
- ATP [cytosol] + H2O [cytosol] + Sm (D18:1/15:0), Sphingomyelin [cytosol] → ADP [cytosol] + H+ [cytosol] + Pi [cytosol] + Sm (D18:1/15:0), Sphingomyelin [extracellular]. Transport of Sphingomyelin (D18:1/15:0), Active Transport (EC 3.6.3.44), encoded by ABCB1 or ABCC1. Closed in the default model.
- Sm (D18:1/16:0), Sphingomyelin [cytosol] → Sm (D18:1/16:0), Sphingomyelin [extracellular]. Transport of Sphingomyelin (D18:1/16:0), no gene assigned. Closed in the default model.
- Sm (D18:1/16:0), Sphingomyelin [extracellular] → Sm (D18:1/16:0), Sphingomyelin [cytosol]. Transport of Sphingomyelin (D18:1/16:0), Vescicular Transport (EC 3.6.3.1), no gene assigned. PMID 11581500, 10856719. Closed in the default model.
- ATP [cytosol] + H2O [cytosol] + Sm (D18:1/16:0), Sphingomyelin [cytosol] → ADP [cytosol] + H+ [cytosol] + Pi [cytosol] + Sm (D18:1/16:0), Sphingomyelin [extracellular]. Transport of Sphingomyelin (D18:1/16:0), Active Transport (EC 3.6.3.44), encoded by ABCB1 or ABCC1. Closed in the default model.
- Sm (D18:1/16:1), Sphingomyelin [cytosol] → Sm (D18:1/16:1), Sphingomyelin [extracellular]. Transport of Sphingomyelin (D18:1/16:1), no gene assigned. Closed in the default model.
- Sm (D18:1/16:1), Sphingomyelin [extracellular] → Sm (D18:1/16:1), Sphingomyelin [cytosol]. Transport of Sphingomyelin (D18:1/16:1), Vescicular Transport (EC 3.6.3.1), no gene assigned. PMID 11581500, 10856719. Closed in the default model.
- ATP [cytosol] + H2O [cytosol] + Sm (D18:1/16:1), Sphingomyelin [cytosol] → ADP [cytosol] + H+ [cytosol] + Pi [cytosol] + Sm (D18:1/16:1), Sphingomyelin [extracellular]. Transport of Sphingomyelin (D18:1/16:1), Active Transport (EC 3.6.3.44), encoded by ABCB1 or ABCC1. Closed in the default model.
- Sm (D18:1/17:0), Sphingomyelin [cytosol] → Sm (D18:1/17:0), Sphingomyelin [extracellular]. Transport of Sphingomyelin (D18:1/17:0) (EC 2.3.1.13), no gene assigned. Closed in the default model.
- Sm (D18:1/17:0), Sphingomyelin [extracellular] → Sm (D18:1/17:0), Sphingomyelin [cytosol]. Transport of Sphingomyelin (D18:1/17:0), Vescicular (EC 3.6.3.1), no gene assigned. PMID 11581500, 10856719. Closed in the default model.
- ATP [cytosol] + H2O [cytosol] + Sm (D18:1/17:0), Sphingomyelin [cytosol] → ADP [cytosol] + H+ [cytosol] + Pi [cytosol] + Sm (D18:1/17:0), Sphingomyelin [extracellular]. Transport of Sphingomyelin (D18:1/17:0), Active (EC 3.6.3.44), encoded by ABCB1 or ABCC1. Closed in the default model.
- Sm (D18:1/18:0), Sphingomyelin [cytosol] → Sm (D18:1/18:0), Sphingomyelin [extracellular]. Transport of Sphingomyelin (D18:1/18:0), no gene assigned. Closed in the default model.
- Sm (D18:1/18:0), Sphingomyelin [extracellular] → Sm (D18:1/18:0), Sphingomyelin [cytosol]. Transport of Sphingomyelin (D18:1/18:0), Vescicular, no gene assigned. PMID 11581500, 10856719. Closed in the default model.
- ATP [cytosol] + H2O [cytosol] + Sm (D18:1/18:0), Sphingomyelin [cytosol] → ADP [cytosol] + H+ [cytosol] + Pi [cytosol] + Sm (D18:1/18:0), Sphingomyelin [extracellular]. Transport of Sphingomyelin (D18:1/18:0), Active (EC 3.6.3.44), encoded by ABCB1 or ABCC1. Closed in the default model.
- Sm (D18:1/18:1), Sphingomyelin [cytosol] → Sm (D18:1/18:1), Sphingomyelin [extracellular]. Transport of Sphingomyelin (D18:1/18:1), no gene assigned. Closed in the default model.
- Sm (D18:1/18:1), Sphingomyelin [extracellular] → Sm (D18:1/18:1), Sphingomyelin [cytosol]. Transport of Sphingomyelin (D18:1/18:1), Vescicular, no gene assigned. PMID 11581500, 10856719. Closed in the default model.
- ATP [cytosol] + H2O [cytosol] + Sm (D18:1/18:1), Sphingomyelin [cytosol] → ADP [cytosol] + H+ [cytosol] + Pi [cytosol] + Sm (D18:1/18:1), Sphingomyelin [extracellular]. Transport of Sphingomyelin (D18:1/18:1), Active (EC 3.6.3.44), encoded by ABCB1 or ABCC1. Closed in the default model.
- Sm (D18:1/20:0), Sphingomyelin [cytosol] → Sm (D18:1/20:0), Sphingomyelin [extracellular]. Transport of Sphingomyelin (D18:1/20:0), no gene assigned. Closed in the default model.
- Sm (D18:1/20:0), Sphingomyelin [extracellular] → Sm (D18:1/20:0), Sphingomyelin [cytosol]. Transport of Sphingomyelin (D18:1/20:0), Vescicular, no gene assigned. PMID 11581500, 10856719. Closed in the default model.
- ATP [cytosol] + H2O [cytosol] + Sm (D18:1/20:0), Sphingomyelin [cytosol] → ADP [cytosol] + H+ [cytosol] + Pi [cytosol] + Sm (D18:1/20:0), Sphingomyelin [extracellular]. Transport of Sphingomyelin (D18:1/20:0), Active (EC 3.6.3.44), encoded by ABCB1 or ABCC1. Closed in the default model.
- Sm (D18:1/20:1), Sphingomyelin [cytosol] → Sm (D18:1/20:1), Sphingomyelin [extracellular]. Transport of Sphingomyelin (D18:1/20:1), no gene assigned. Closed in the default model.
- Sm (D18:1/20:1), Sphingomyelin [extracellular] → Sm (D18:1/20:1), Sphingomyelin [cytosol]. Transport of Sphingomyelin (D18:1/20:1), Vescicular, no gene assigned. PMID 11581500, 10856719. Closed in the default model.
- ATP [cytosol] + H2O [cytosol] + Sm (D18:1/20:1), Sphingomyelin [cytosol] → ADP [cytosol] + H+ [cytosol] + Pi [cytosol] + Sm (D18:1/20:1), Sphingomyelin [extracellular]. Transport of Sphingomyelin (D18:1/20:1), Active (EC 3.6.3.44), encoded by ABCB1 or ABCC1. Closed in the default model.
- Sm (D18:1/21:0), Sphingomyelin [cytosol] → Sm (D18:1/21:0), Sphingomyelin [extracellular]. Transport of Sphingomyelin (D18:1/21:0), no gene assigned. Closed in the default model.
- Sm (D18:1/21:0), Sphingomyelin [extracellular] → Sm (D18:1/21:0), Sphingomyelin [cytosol]. Transport of Sphingomyelin (D18:1/21:0), Vescicular, no gene assigned. PMID 11581500, 10856719. Closed in the default model.
- ATP [cytosol] + H2O [cytosol] + Sm (D18:1/21:0), Sphingomyelin [cytosol] → ADP [cytosol] + H+ [cytosol] + Pi [cytosol] + Sm (D18:1/21:0), Sphingomyelin [extracellular]. Transport of Sphingomyelin (D18:1/21:0), Active (EC 3.6.3.44), encoded by ABCB1 or ABCC1. Closed in the default model.
- Sm (D18:1/22:0), Sphingomyelin [cytosol] → Sm (D18:1/22:0), Sphingomyelin [extracellular]. Transport of Sphingomyelin (D18:1/22:0), no gene assigned. Closed in the default model.
- Sm (D18:1/22:0), Sphingomyelin [extracellular] → Sm (D18:1/22:0), Sphingomyelin [cytosol]. Transport of Sphingomyelin (D18:1/22:0), Vescicular Transport, no gene assigned. PMID 11581500, 10856719. Closed in the default model.
- ATP [cytosol] + H2O [cytosol] + Sm (D18:1/22:0), Sphingomyelin [cytosol] → ADP [cytosol] + H+ [cytosol] + Pi [cytosol] + Sm (D18:1/22:0), Sphingomyelin [extracellular]. Transport of Sphingomyelin (D18:1/22:0), Active Transport (EC 3.6.3.44), encoded by ABCB1 or ABCC1. Closed in the default model.
- Sm (D18:1/22:1), Sphingomyelin [cytosol] → Sm (D18:1/22:1), Sphingomyelin [extracellular]. Transport of Sphingomyelin (D18:1/22:1) (EC 2.3.1.13), no gene assigned. Closed in the default model.
- Sm (D18:1/22:1), Sphingomyelin [extracellular] → Sm (D18:1/22:1), Sphingomyelin [cytosol]. Transport of Sphingomyelin (D18:1/22:1), Vescicular, no gene assigned. PMID 11581500, 10856719. Closed in the default model.
- ATP [cytosol] + H2O [cytosol] + Sm (D18:1/22:1), Sphingomyelin [cytosol] → ADP [cytosol] + H+ [cytosol] + Pi [cytosol] + Sm (D18:1/22:1), Sphingomyelin [extracellular]. Transport of Sphingomyelin (D18:1/22:1), Active (EC 3.6.3.44), encoded by ABCB1 or ABCC1. Closed in the default model.
- Sm (D18:1/23:0), Sphingomyelin [cytosol] → Sm (D18:1/23:0), Sphingomyelin [extracellular]. Transport of Sphingomyelin (D18:1/23:0), no gene assigned. Closed in the default model.
- Sm (D18:1/23:0), Sphingomyelin [extracellular] → Sm (D18:1/23:0), Sphingomyelin [cytosol]. Transport of Sphingomyelin (D18:1/23:0), Vescicular, no gene assigned. PMID 11581500, 10856719. Closed in the default model.
- ATP [cytosol] + H2O [cytosol] + Sm (D18:1/23:0), Sphingomyelin [cytosol] → ADP [cytosol] + H+ [cytosol] + Pi [cytosol] + Sm (D18:1/23:0), Sphingomyelin [extracellular]. Transport of Sphingomyelin (D18:1/23:0), Active (EC 3.6.3.44), encoded by ABCB1 or ABCC1. Closed in the default model.
- Sm (D18:0/24:0), Sphingomyelin [cytosol] → Sm (D18:0/24:0), Sphingomyelin [extracellular]. Transport of Sphingomyelin (D18:0/24:0), no gene assigned. Closed in the default model.
- Sm (D18:0/24:0), Sphingomyelin [extracellular] → Sm (D18:0/24:0), Sphingomyelin [cytosol]. Transport of Sphingomyelin (D18:0/24:0), Vescicular Transport, no gene assigned. PMID 11581500, 10856719. Closed in the default model.
- ATP [cytosol] + H2O [cytosol] + Sm (D18:0/24:0), Sphingomyelin [cytosol] → ADP [cytosol] + H+ [cytosol] + Pi [cytosol] + Sm (D18:0/24:0), Sphingomyelin [extracellular]. Transport of Sphingomyelin (D18:0/24:0), Active Transport (EC 3.6.3.44), encoded by ABCB1 or ABCC1. Closed in the default model.
- Sm (D18:0/25:0), Sphingomyelin [cytosol] → Sm (D18:0/25:0), Sphingomyelin [extracellular]. Transport of Sphingomyelin (D18:0/25:0), no gene assigned. Closed in the default model.
- Sm (D18:0/25:0), Sphingomyelin [extracellular] → Sm (D18:0/25:0), Sphingomyelin [cytosol]. Transport of Sphingomyelin (D18:0/25:0), Vescicular Transport, no gene assigned. PMID 11581500, 10856719. Closed in the default model.
- ATP [cytosol] + H2O [cytosol] + Sm (D18:0/25:0), Sphingomyelin [cytosol] → ADP [cytosol] + H+ [cytosol] + Pi [cytosol] + Sm (D18:0/25:0), Sphingomyelin [extracellular]. Transport of Sphingomyelin (D18:0/25:0), Active Transport (EC 3.6.3.44), encoded by ABCB1 or ABCC1. Closed in the default model.
- 2-Hydroxy-Isocaproate [extracellular] → 2-Hydroxy-Isocaproate [cytosol]. Transport of 2-Hydroxy-Isocaproate, Extracellular, Uptake (EC 3.6.3.44), no gene assigned. Closed in the default model.
- 2-Hydroxy-Isocaproate [cytosol] → 2-Hydroxy-Isocaproate [extracellular]. Transport of 2-Hydroxy-Isocaproate, Extracellular, Secretion, no gene assigned. Closed in the default model.
- methylamine [cytosol] ⇌ methylamine [extracellular]. Facilitated Diffusion via Aquaporin into Extracellular Space (EC 3.6.3.44), encoded by AQP8. PMID 15948717.
- H+ [cytosol] + methylamine [extracellular] → H+ [extracellular] + methylamine [cytosol]. Transport via Proton Antiport (Ammonium Transporter Rh Type C Or Type B) into Extracellular Space, encoded by RHBG or RHCG. Closed in the default model.
- Na+ [extracellular] + hexadecenoylcarnitine(9) [extracellular] → hexadecenoylcarnitine(9) [cytosol] + Na+ [cytosol]. Uptake via Octn2 Transporter into Extracellular Space, encoded by SLC1A5 or SLC22A5. PMID 9685390, 11306651. Closed in the default model.
- hexadecenoylcarnitine(9) [cytosol] ⇌ hexadecenoylcarnitine(9) [extracellular]. Passive Diffusion into Extracellular Space, no gene assigned. PMID 26037250.
- calcitriol [extracellular] → calcitriol [cytosol]. Transport As Vitamin D, encoded by NPC1L1 or SCARB1 or CD36.
- calcitriol [cytosol] → calcitriol [extracellular]. Assumed Passive Diffusion into Extracellular Space, no gene assigned. Closed in the default model.
- apoB100 [cytosol] → apoB100 [extracellular]. Transport of Apo B, Extracellular, no gene assigned. Closed in the default model.
- apoB100 [extracellular] → apoB100 [cytosol]. Transport of Apo B, Extracellular, no gene assigned. Closed in the default model.
- apoC1 [cytosol] → apoC1 [extracellular]. Transport of Apo C1, Extracellular, no gene assigned.
- apoC1 [extracellular] → apoC1 [cytosol]. Transport of Apo C1, Extracellular, no gene assigned. Closed in the default model.
- apoC2 [cytosol] → apoC2 [extracellular]. Transport of Apo C2, Extracellular, no gene assigned. Closed in the default model.
- apoC2 [extracellular] → apoC2 [cytosol]. Transport of Apo C2, Extracellular, no gene assigned. Closed in the default model.
- apoC3 [cytosol] → apoC3 [extracellular]. Transport of Apo C3, Extracellular, no gene assigned. Closed in the default model.
- apoC3 [extracellular] → apoC3 [cytosol]. Transport of Apo C3, Extracellular, no gene assigned. Closed in the default model.
- apoE [cytosol] → apoE [extracellular]. Transport of Apo E, Extracellular, no gene assigned. Closed in the default model.
- apoE [extracellular] → apoE [cytosol]. Transport of Apo E, Extracellular, no gene assigned. Closed in the default model.
- ATP [cytosol] + H2O [cytosol] + 12-Dehydrocholic acid; 12-Oxodeoxycholic acid; 12oxo-3alpha,7alpha-Dihydroxy-5beta-cholan-24-oic acid [cytosol] → ADP [cytosol] + H+ [cytosol] + Pi [cytosol] + 12-Dehydrocholic acid; 12-Oxodeoxycholic acid; 12oxo-3alpha,7alpha-Dihydroxy-5beta-cholan-24-oic acid [extracellular]. 12-Dehydrocholic acid ABC bile acid transporter, encoded by ABCC2 or ABCB11 or ABCC3 or ABCC4. PMID 25210150, 26579438, 23506869. Closed in the default model.
- HCO3- [cytosol] + 12-Dehydrocholic acid; 12-Oxodeoxycholic acid; 12oxo-3alpha,7alpha-Dihydroxy-5beta-cholan-24-oic acid [extracellular] → HCO3- [extracellular] + 12-Dehydrocholic acid; 12-Oxodeoxycholic acid; 12oxo-3alpha,7alpha-Dihydroxy-5beta-cholan-24-oic acid [cytosol]. 12-Dehydrocholic acid transport via bicarbonate countertransport, encoded by SLCO1B3 or SLCO1B1 or SLC51A or SLC51B. PMID 25210150, 26579438. Closed in the default model.
- 2 Na+ [extracellular] + 12-Dehydrocholic acid; 12-Oxodeoxycholic acid; 12oxo-3alpha,7alpha-Dihydroxy-5beta-cholan-24-oic acid [extracellular] → 2 Na+ [cytosol] + 12-Dehydrocholic acid; 12-Oxodeoxycholic acid; 12oxo-3alpha,7alpha-Dihydroxy-5beta-cholan-24-oic acid [cytosol]. 12-Dehydrocholic acid transport via sodium cotransport, encoded by SLC10A1 or SLC10A2. PMID 25210150, 26579438. Closed in the default model.
- ATP [cytosol] + H2O [cytosol] + 3-Dehydrochenodeoxychollyc acid; 7oxo-3alpha-hydroxy-5beta-cholan-24-oic acid [cytosol] → ADP [cytosol] + H+ [cytosol] + Pi [cytosol] + 3-Dehydrochenodeoxychollyc acid; 7oxo-3alpha-hydroxy-5beta-cholan-24-oic acid [extracellular]. 3-Dehydrochenodeoxycholic acid ABC bile acid transporter, encoded by ABCC2 or ABCB11 or ABCC3 or ABCC4. PMID 25210150, 26579438, 23506869. Closed in the default model.
- HCO3- [cytosol] + 3-Dehydrochenodeoxychollyc acid; 7oxo-3alpha-hydroxy-5beta-cholan-24-oic acid [extracellular] → HCO3- [extracellular] + 3-Dehydrochenodeoxychollyc acid; 7oxo-3alpha-hydroxy-5beta-cholan-24-oic acid [cytosol]. 3-Dehydrochenodeoxycholic acid transport via bicarbonate countertransport, encoded by SLCO1B3 or SLCO1B1 or SLC51A or SLC51B. PMID 25210150, 26579438. Closed in the default model.
- 2 Na+ [extracellular] + 3-Dehydrochenodeoxychollyc acid; 7oxo-3alpha-hydroxy-5beta-cholan-24-oic acid [extracellular] → 2 Na+ [cytosol] + 3-Dehydrochenodeoxychollyc acid; 7oxo-3alpha-hydroxy-5beta-cholan-24-oic acid [cytosol]. 3-Dehydrochenodeoxycholic acid transport via sodium cotransport, encoded by SLC10A1 or SLC10A2. PMID 25210150, 26579438. Closed in the default model.
- ATP [cytosol] + H2O [cytosol] + 3-Dehydrocholic acid; 3oxo-7alpha,12alpha-Dihydroxy-5beta-cholan-24-oic acid [cytosol] → ADP [cytosol] + H+ [cytosol] + Pi [cytosol] + 3-Dehydrocholic acid; 3oxo-7alpha,12alpha-Dihydroxy-5beta-cholan-24-oic acid [extracellular]. 3-Dehydrocholic acid  ABC bile acid transporter, encoded by ABCC2 or ABCB11 or ABCC3 or ABCC4. PMID 25210150, 26579438, 23506869. Closed in the default model.
- HCO3- [cytosol] + 3-Dehydrocholic acid; 3oxo-7alpha,12alpha-Dihydroxy-5beta-cholan-24-oic acid [extracellular] → HCO3- [extracellular] + 3-Dehydrocholic acid; 3oxo-7alpha,12alpha-Dihydroxy-5beta-cholan-24-oic acid [cytosol]. 3-Dehydrocholic acid  transport via bicarbonate countertransport, encoded by SLCO1B3 or SLCO1B1 or SLC51A or SLC51B. PMID 25210150, 26579438. Closed in the default model.
- 2 Na+ [extracellular] + 3-Dehydrocholic acid; 3oxo-7alpha,12alpha-Dihydroxy-5beta-cholan-24-oic acid [extracellular] → 2 Na+ [cytosol] + 3-Dehydrocholic acid; 3oxo-7alpha,12alpha-Dihydroxy-5beta-cholan-24-oic acid [cytosol]. 3-Dehydrocholic acid  transport via sodium cotransport, encoded by SLC10A1 or SLC10A2. PMID 25210150, 26579438. Closed in the default model.
- ATP [cytosol] + H2O [cytosol] + 3-dehydro-Deoxycholate [cytosol] → ADP [cytosol] + H+ [cytosol] + Pi [cytosol] + 3-dehydro-Deoxycholate [extracellular]. 3-dehydro-deoxycholic acid ABC bile acid transporter, encoded by ABCC2 or ABCB11 or ABCC3. PMID 25210150, 26579438. Closed in the default model.
- HCO3- [cytosol] + 3-dehydro-Deoxycholate [extracellular] → HCO3- [extracellular] + 3-dehydro-Deoxycholate [cytosol]. 3-dehydro-deoxycholic acid transport via bicarbonate countertransport, encoded by SLCO1B3 or SLCO1B1 or SLC51A or SLC51B. PMID 25210150, 26579438. Closed in the default model.
- 2 Na+ [extracellular] + 3-dehydro-Deoxycholate [extracellular] → 2 Na+ [cytosol] + 3-dehydro-Deoxycholate [cytosol]. 3-dehydro-deoxycholic acid transport via sodium cotransport, encoded by SLC10A1 or SLC10A2. PMID 25210150, 26579438. Closed in the default model.
- ATP [cytosol] + H2O [cytosol] + 3-dehydro-Lithocholate [cytosol] → ADP [cytosol] + H+ [cytosol] + Pi [cytosol] + 3-dehydro-Lithocholate [extracellular]. 3-dehydro-lithocholic acid ABC bile acid transporter, encoded by ABCC2 or ABCB11 or ABCC3. PMID 25210150, 26579438. Closed in the default model.
- HCO3- [cytosol] + 3-dehydro-Lithocholate [extracellular] → HCO3- [extracellular] + 3-dehydro-Lithocholate [cytosol]. 3-dehydro-lithocholic acid transport via bicarbonate countertransport, encoded by SLCO1B3 or SLCO1B1 or SLC51A or SLC51B. PMID 25210150, 26579438. Closed in the default model.
- 2 Na+ [extracellular] + 3-dehydro-Lithocholate [extracellular] → 2 Na+ [cytosol] + 3-dehydro-Lithocholate [cytosol]. 3-dehydro-lithocholic acid transport via sodium cotransport, encoded by SLC10A1 or SLC10A2. PMID 25210150, 26579438. Closed in the default model.
- ATP [cytosol] + H2O [cytosol] + 7-Dehydrochenodeoxycholic acid; 7oxo-3alpha-hydroxy-5beta-cholan-24-oic acid [cytosol] → ADP [cytosol] + H+ [cytosol] + Pi [cytosol] + 7-Dehydrochenodeoxycholic acid; 7oxo-3alpha-hydroxy-5beta-cholan-24-oic acid [extracellular]. 7-Dehydrochenodeoxycholic acid ABC bile acid transporter, encoded by ABCC2 or ABCB11 or ABCC3 or ABCC4. PMID 25210150, 26579438, 23506869. Closed in the default model.
- HCO3- [cytosol] + 7-Dehydrochenodeoxycholic acid; 7oxo-3alpha-hydroxy-5beta-cholan-24-oic acid [extracellular] → HCO3- [extracellular] + 7-Dehydrochenodeoxycholic acid; 7oxo-3alpha-hydroxy-5beta-cholan-24-oic acid [cytosol]. 7-Dehydrochenodeoxycholic acid transport via bicarbonate countertransport, encoded by SLCO1B3 or SLCO1B1 or SLC51A or SLC51B. PMID 25210150, 26579438. Closed in the default model.
- 2 Na+ [extracellular] + 7-Dehydrochenodeoxycholic acid; 7oxo-3alpha-hydroxy-5beta-cholan-24-oic acid [extracellular] → 2 Na+ [cytosol] + 7-Dehydrochenodeoxycholic acid; 7oxo-3alpha-hydroxy-5beta-cholan-24-oic acid [cytosol]. 7-Dehydrochenodeoxycholic acid transport via sodium cotransport, encoded by SLC10A1 or SLC10A2. PMID 25210150, 26579438. Closed in the default model.
- ATP [cytosol] + H2O [cytosol] + 7-Dehydrocholic acid; 7-Oxodeoxycholic acid; 7oxo-3alpha,12alpha-Dihydroxy-5beta-cholan-24-oic acid [cytosol] → ADP [cytosol] + H+ [cytosol] + Pi [cytosol] + 7-Dehydrocholic acid; 7-Oxodeoxycholic acid; 7oxo-3alpha,12alpha-Dihydroxy-5beta-cholan-24-oic acid [extracellular]. 7-Dehydrocholic acid ABC bile acid transporter, encoded by ABCC2 or ABCB11 or ABCC3 or ABCC4. PMID 25210150, 26579438, 23506869. Closed in the default model.
- HCO3- [cytosol] + 7-Dehydrocholic acid; 7-Oxodeoxycholic acid; 7oxo-3alpha,12alpha-Dihydroxy-5beta-cholan-24-oic acid [extracellular] → HCO3- [extracellular] + 7-Dehydrocholic acid; 7-Oxodeoxycholic acid; 7oxo-3alpha,12alpha-Dihydroxy-5beta-cholan-24-oic acid [cytosol]. 7-Dehydrocholic acid transport via bicarbonate countertransport, encoded by SLCO1B3 or SLCO1B1 or SLC51A or SLC51B. PMID 25210150, 26579438. Closed in the default model.
- 2 Na+ [extracellular] + 7-Dehydrocholic acid; 7-Oxodeoxycholic acid; 7oxo-3alpha,12alpha-Dihydroxy-5beta-cholan-24-oic acid [extracellular] → 2 Na+ [cytosol] + 7-Dehydrocholic acid; 7-Oxodeoxycholic acid; 7oxo-3alpha,12alpha-Dihydroxy-5beta-cholan-24-oic acid [cytosol]. 7-Dehydrocholic acid transport via sodium cotransport, encoded by SLC10A1 or SLC10A2. PMID 25210150, 26579438. Closed in the default model.
- ATP [cytosol] + H2O [cytosol] + Cholic acid 3-sulfate [cytosol] → ADP [cytosol] + H+ [cytosol] + Pi [cytosol] + Cholic acid 3-sulfate [extracellular]. Cholic acid 3-sulfate ABC bile acid transporter, encoded by ABCC2 or ABCC3 or ABCG2 or ABCC4. PMID 19131563, 25210150. Closed in the default model.
- HCO3- [cytosol] + Cholic acid 3-sulfate [extracellular] → HCO3- [extracellular] + Cholic acid 3-sulfate [cytosol]. Cholic acid 3-sulfate transport via bicarbonate countertransport, encoded by SLCO1B3 or SLCO1B1. PMID 19131563. Closed in the default model.
- ATP [cytosol] + H2O [cytosol] + Coprostanol [cytosol] → ADP [cytosol] + H+ [cytosol] + Pi [cytosol] + Coprostanol [extracellular]. Coprostanol ABC bile acid transporter, encoded by ABCC2 or ABCB11 or ABCC3 or ABCC4. PMID 25210150, 26579438, 23506869. Closed in the default model.
- HCO3- [cytosol] + Coprostanol [extracellular] → HCO3- [extracellular] + Coprostanol [cytosol]. Coprostanol transport via bicarbonate countertransport, encoded by SLCO1B3 or SLCO1B1 or SLC51A or SLC51B. PMID 25210150, 26579438. Closed in the default model.
- 2 Na+ [extracellular] + Coprostanol [extracellular] → 2 Na+ [cytosol] + Coprostanol [cytosol]. Coprostanol transport via sodium cotransport, encoded by SLC10A1 or SLC10A2. PMID 25210150, 26579438. Closed in the default model.
- ATP [cytosol] + H2O [cytosol] + Deoxycholic acid 3-sulfate [cytosol] → ADP [cytosol] + H+ [cytosol] + Pi [cytosol] + Deoxycholic acid 3-sulfate [extracellular]. Deoxycholic acid 3-sulfate ABC bile acid transporter, encoded by ABCC2 or ABCC3 or ABCG2 or ABCC4. PMID 19131563, 25210150. Closed in the default model.
- HCO3- [cytosol] + Deoxycholic acid 3-sulfate [extracellular] → HCO3- [extracellular] + Deoxycholic acid 3-sulfate [cytosol]. Deoxycholic acid 3-sulfate transport via bicarbonate countertransport, encoded by SLCO1B3 or SLCO1B1. PMID 19131563. Closed in the default model.
- ATP [cytosol] + H2O [cytosol] + Glycocholic acid 3-sulfate [cytosol] → ADP [cytosol] + H+ [cytosol] + Pi [cytosol] + Glycocholic acid 3-sulfate [extracellular]. Glycocholic acid 3-sulfate ABC bile acid transporter, encoded by ABCC2 or ABCC3 or ABCG2 or ABCC4. PMID 19131563, 25210150. Closed in the default model.
- HCO3- [cytosol] + Glycocholic acid 3-sulfate [extracellular] → HCO3- [extracellular] + Glycocholic acid 3-sulfate [cytosol]. Glycocholic acid 3-sulfate transport via bicarbonate countertransport, encoded by SLCO1B3 or SLCO1B1. PMID 19131563. Closed in the default model.
- ATP [cytosol] + H2O [cytosol] + Glycochenodeoxycholic acid 3-sulfate [cytosol] → ADP [cytosol] + H+ [cytosol] + Pi [cytosol] + Glycochenodeoxycholic acid 3-sulfate [extracellular]. Glycochenodeoxycholic acid 3-sulfate ABC bile acid transporter, encoded by ABCC2 or ABCC3 or ABCG2 or ABCC4. PMID 19131563, 25210150. Closed in the default model.
- HCO3- [cytosol] + Glycochenodeoxycholic acid 3-sulfate [extracellular] → HCO3- [extracellular] + Glycochenodeoxycholic acid 3-sulfate [cytosol]. Glycochenodeoxycholic acid 3-sulfate via bicarbonate countertransport, encoded by SLCO1B3 or SLCO1B1. PMID 19131563. Closed in the default model.
- ATP [cytosol] + H2O [cytosol] + Glycodeoxycholic acid 3-sulfate [cytosol] → ADP [cytosol] + H+ [cytosol] + Pi [cytosol] + Glycodeoxycholic acid 3-sulfate [extracellular]. Glycodeoxycholic acid 3-sulfate ABC bile acid transporter, encoded by ABCC2 or ABCC3 or ABCG2 or ABCC4. PMID 19131563, 25210150. Closed in the default model.
- HCO3- [cytosol] + Glycodeoxycholic acid 3-sulfate [extracellular] → HCO3- [extracellular] + Glycodeoxycholic acid 3-sulfate [cytosol]. Glycodeoxycholic acid 3-sulfate via bicarbonate countertransport, encoded by SLCO1B3 or SLCO1B1. PMID 19131563. Closed in the default model.
- ATP [cytosol] + H2O [cytosol] + Glycoursodeoxycholic acid 3-sulfate [cytosol] → ADP [cytosol] + H+ [cytosol] + Pi [cytosol] + Glycoursodeoxycholic acid 3-sulfate [extracellular]. Glycoursodeoxycholic acid 3-sulfate ABC bile acid transporter, encoded by ABCC2 or ABCC3 or ABCG2 or ABCC4. PMID 19131563, 25210150. Closed in the default model.
- HCO3- [cytosol] + Glycoursodeoxycholic acid 3-sulfate [extracellular] → HCO3- [extracellular] + Glycoursodeoxycholic acid 3-sulfate [cytosol]. Glycoursodeoxycholic acid 3-sulfate via bicarbonate countertransport, encoded by SLCO1B3 or SLCO1B1. PMID 19131563. Closed in the default model.
- ATP [cytosol] + H2O [cytosol] + Hyocholic acid; gamma-Muricholate [cytosol] → ADP [cytosol] + H+ [cytosol] + Pi [cytosol] + Hyocholic acid; gamma-Muricholate [extracellular]. hyocholic acid ABC bile acid transporter, encoded by ABCC2 or ABCB11 or ABCC3. PMID 25210150, 26579438. Closed in the default model.
- HCO3- [cytosol] + Hyocholic acid; gamma-Muricholate [extracellular] → HCO3- [extracellular] + Hyocholic acid; gamma-Muricholate [cytosol]. hyocholic acid transport via bicarbonate countertransport, encoded by SLCO1B3 or SLCO1B1 or SLC51A or SLC51B. PMID 25210150, 26579438. Closed in the default model.
- Hyocholic acid; gamma-Muricholate [cytosol] → Hyocholic acid; gamma-Muricholate [endoplasmic reticulum]. Bile salt transport (hyocholic acid), no gene assigned. PMID 15975683. Closed in the default model.
- 2 Na+ [extracellular] + Hyocholic acid; gamma-Muricholate [extracellular] → 2 Na+ [cytosol] + Hyocholic acid; gamma-Muricholate [cytosol]. hyocholic acid transport via sodium cotransport, encoded by SLC10A1 or SLC10A2. PMID 25210150, 26579438. Closed in the default model.
- ATP [cytosol] + H2O [cytosol] + Isochenodeoxycholic acid; 3beta,7alpha-Dihydroxy-5beta-cholanic acid [cytosol] → ADP [cytosol] + H+ [cytosol] + Pi [cytosol] + Isochenodeoxycholic acid; 3beta,7alpha-Dihydroxy-5beta-cholanic acid [extracellular]. Isochenodeoxycholic acid ABC bile acid transporter, encoded by ABCC2 or ABCB11 or ABCC3 or ABCC4. PMID 25210150, 26579438, 23506869. Closed in the default model.
- HCO3- [cytosol] + Isochenodeoxycholic acid; 3beta,7alpha-Dihydroxy-5beta-cholanic acid [extracellular] → HCO3- [extracellular] + Isochenodeoxycholic acid; 3beta,7alpha-Dihydroxy-5beta-cholanic acid [cytosol]. Isochenodeoxycholic acid transport via bicarbonate countertransport, encoded by SLCO1B3 or SLCO1B1 or SLC51A or SLC51B. PMID 25210150, 26579438. Closed in the default model.
- 2 Na+ [extracellular] + Isochenodeoxycholic acid; 3beta,7alpha-Dihydroxy-5beta-cholanic acid [extracellular] → 2 Na+ [cytosol] + Isochenodeoxycholic acid; 3beta,7alpha-Dihydroxy-5beta-cholanic acid [cytosol]. Isochenodeoxycholic acid transport via sodium cotransport, encoded by SLC10A1 or SLC10A2. PMID 25210150, 26579438. Closed in the default model.
- ATP [cytosol] + H2O [cytosol] + Isochenodeoxycholic acid; 3beta,7alpha,12alpha-Trihydroxy-5beta-cholanic acid [cytosol] → ADP [cytosol] + H+ [cytosol] + Pi [cytosol] + Isochenodeoxycholic acid; 3beta,7alpha,12alpha-Trihydroxy-5beta-cholanic acid [extracellular]. Isocholic acid ABC bile acid transporter, encoded by ABCC2 or ABCB11 or ABCC3 or ABCC4. PMID 25210150, 26579438, 23506869. Closed in the default model.
- HCO3- [cytosol] + Isochenodeoxycholic acid; 3beta,7alpha,12alpha-Trihydroxy-5beta-cholanic acid [extracellular] → HCO3- [extracellular] + Isochenodeoxycholic acid; 3beta,7alpha,12alpha-Trihydroxy-5beta-cholanic acid [cytosol]. Isocholic acid transport via bicarbonate countertransport, encoded by SLCO1B3 or SLCO1B1 or SLC51A or SLC51B. PMID 25210150, 26579438. Closed in the default model.
- 2 Na+ [extracellular] + Isochenodeoxycholic acid; 3beta,7alpha,12alpha-Trihydroxy-5beta-cholanic acid [extracellular] → 2 Na+ [cytosol] + Isochenodeoxycholic acid; 3beta,7alpha,12alpha-Trihydroxy-5beta-cholanic acid [cytosol]. Isocholic acid transport via sodium cotransport, encoded by SLC10A1 or SLC10A2. PMID 25210150, 26579438. Closed in the default model.
- ATP [cytosol] + H2O [cytosol] + Lithocholic acid 3-sulfate [cytosol] → ADP [cytosol] + H+ [cytosol] + Pi [cytosol] + Lithocholic acid 3-sulfate [extracellular]. Lithocholic acid 3-sulfate ABC bile acid transporter, encoded by ABCC2 or ABCC3 or ABCG2 or ABCC4. PMID 19131563, 25210150. Closed in the default model.
- HCO3- [cytosol] + Lithocholic acid 3-sulfate [extracellular] → HCO3- [extracellular] + Lithocholic acid 3-sulfate [cytosol]. Lithocholic acid 3-sulfate transport via bicarbonate countertransport, encoded by SLCO1B3 or SLCO1B1. PMID 19131563. Closed in the default model.
- ATP [cytosol] + H2O [cytosol] + Taurocholic acid 3-sulfate [cytosol] → ADP [cytosol] + H+ [cytosol] + Pi [cytosol] + Taurocholic acid 3-sulfate [extracellular]. Taurocholic acid 3-sulfate ABC bile acid transporter, encoded by ABCC2 or ABCC3 or ABCG2 or ABCC4. PMID 19131563, 25210150. Closed in the default model.
- HCO3- [cytosol] + Taurocholic acid 3-sulfate [extracellular] → HCO3- [extracellular] + Taurocholic acid 3-sulfate [cytosol]. Taurocholic acid 3-sulfate transport via bicarbonate countertransport, encoded by SLCO1B3 or SLCO1B1. PMID 19131563. Closed in the default model.
- ATP [cytosol] + H2O [cytosol] + Taurochenodeoxycholic acid 3-sulfate [cytosol] → ADP [cytosol] + H+ [cytosol] + Pi [cytosol] + Taurochenodeoxycholic acid 3-sulfate [extracellular]. Taurochenodeoxycholic acid 3-sulfate ABC bile acid transporter, encoded by ABCC2 or ABCC3 or ABCG2 or ABCC4. PMID 19131563, 25210150. Closed in the default model.
- HCO3- [cytosol] + Taurochenodeoxycholic acid 3-sulfate [extracellular] → HCO3- [extracellular] + Taurochenodeoxycholic acid 3-sulfate [cytosol]. Taurochenodeoxycholic acid 3-sulfate transport via bicarbonate countertransport, encoded by SLCO1B3 or SLCO1B1. PMID 19131563. Closed in the default model.
- ATP [cytosol] + H2O [cytosol] + Taurodeoxycholic acid 3-sulfate [cytosol] → ADP [cytosol] + H+ [cytosol] + Pi [cytosol] + Taurodeoxycholic acid 3-sulfate [extracellular]. Taurodeoxycholic acid 3-sulfate ABC bile acid transporter, encoded by ABCC2 or ABCC3 or ABCG2 or ABCC4. PMID 19131563, 25210150. Closed in the default model.
- HCO3- [cytosol] + Taurodeoxycholic acid 3-sulfate [extracellular] → HCO3- [extracellular] + Taurodeoxycholic acid 3-sulfate [cytosol]. Taurodeoxycholic acid 3-sulfate transport via bicarbonate countertransport, encoded by SLCO1B3 or SLCO1B1. PMID 19131563. Closed in the default model.
- ATP [cytosol] + H2O [cytosol] + Taurohyocholic acid; N-(3alpha,6alpha,7alpha-Trihydroxy-5beta-cholan-24-oyl)taurine [cytosol] → ADP [cytosol] + H+ [cytosol] + Pi [cytosol] + Taurohyocholic acid; N-(3alpha,6alpha,7alpha-Trihydroxy-5beta-cholan-24-oyl)taurine [extracellular]. taurohyocholic acid ABC bile acid transporter, encoded by ABCC2 or ABCB11 or ABCC3. PMID 25210150, 26579438. Closed in the default model.
- HCO3- [cytosol] + Taurohyocholic acid; N-(3alpha,6alpha,7alpha-Trihydroxy-5beta-cholan-24-oyl)taurine [extracellular] → HCO3- [extracellular] + Taurohyocholic acid; N-(3alpha,6alpha,7alpha-Trihydroxy-5beta-cholan-24-oyl)taurine [cytosol]. taurohyocholic acid transport via bicarbonate countertransport, encoded by SLCO1B3 or SLCO1B1 or SLC51A or SLC51B. PMID 25210150, 26579438. Closed in the default model.
- 2 Na+ [extracellular] + Taurohyocholic acid; N-(3alpha,6alpha,7alpha-Trihydroxy-5beta-cholan-24-oyl)taurine [extracellular] → 2 Na+ [cytosol] + Taurohyocholic acid; N-(3alpha,6alpha,7alpha-Trihydroxy-5beta-cholan-24-oyl)taurine [cytosol]. taurohyocholic acid transport via sodium cotransport, encoded by SLC10A1 or SLC10A2. PMID 25210150, 26579438. Closed in the default model.
- ATP [cytosol] + H2O [cytosol] + Tauroursodeoxycholic acid 3-sulfate [cytosol] → ADP [cytosol] + H+ [cytosol] + Pi [cytosol] + Tauroursodeoxycholic acid 3-sulfate [extracellular]. Tauroursodeoxycholic acid 3-sulfate ABC bile acid transporter, encoded by ABCC2 or ABCC3 or ABCG2 or ABCC4. PMID 19131563, 25210150. Closed in the default model.
- HCO3- [cytosol] + Tauroursodeoxycholic acid 3-sulfate [extracellular] → HCO3- [extracellular] + Tauroursodeoxycholic acid 3-sulfate [cytosol]. Tauroursodeoxycholic acid 3-sulfate transport via bicarbonate countertransport, encoded by SLCO1B3 or SLCO1B1. PMID 19131563. Closed in the default model.
- ATP [cytosol] + H2O [cytosol] + Ursocholic acid; 3alpha,7beta,12alpha-Trihydroxy-5beta-cholan-24-oic acid; 3alpha,7beta,12alpha-Trihydroxy-5beta-cholanic acid; 7beta-Hydroxyisocholic acid; 7-Epicholic acid [cytosol] → ADP [cytosol] + H+ [cytosol] + Pi [cytosol] + Ursocholic acid; 3alpha,7beta,12alpha-Trihydroxy-5beta-cholan-24-oic acid; 3alpha,7beta,12alpha-Trihydroxy-5beta-cholanic acid; 7beta-Hydroxyisocholic acid; 7-Epicholic acid [extracellular]. Ursocholic acid ABC bile acid transporter, encoded by ABCC2 or ABCB11 or ABCC3 or ABCC4. PMID 25210150, 26579438, 23506869. Closed in the default model.
- HCO3- [cytosol] + Ursocholic acid; 3alpha,7beta,12alpha-Trihydroxy-5beta-cholan-24-oic acid; 3alpha,7beta,12alpha-Trihydroxy-5beta-cholanic acid; 7beta-Hydroxyisocholic acid; 7-Epicholic acid [extracellular] → HCO3- [extracellular] + Ursocholic acid; 3alpha,7beta,12alpha-Trihydroxy-5beta-cholan-24-oic acid; 3alpha,7beta,12alpha-Trihydroxy-5beta-cholanic acid; 7beta-Hydroxyisocholic acid; 7-Epicholic acid [cytosol]. Ursocholic acid transport via bicarbonate countertransport, encoded by SLCO1B3 or SLCO1B1 or SLC51A or SLC51B. PMID 25210150, 26579438. Closed in the default model.
- 2 Na+ [extracellular] + Ursocholic acid; 3alpha,7beta,12alpha-Trihydroxy-5beta-cholan-24-oic acid; 3alpha,7beta,12alpha-Trihydroxy-5beta-cholanic acid; 7beta-Hydroxyisocholic acid; 7-Epicholic acid [extracellular] → 2 Na+ [cytosol] + Ursocholic acid; 3alpha,7beta,12alpha-Trihydroxy-5beta-cholan-24-oic acid; 3alpha,7beta,12alpha-Trihydroxy-5beta-cholanic acid; 7beta-Hydroxyisocholic acid; 7-Epicholic acid [cytosol]. Ursocholic acid transport via sodium cotransport, encoded by SLC10A1 or SLC10A2. PMID 25210150, 26579438. Closed in the default model.
- ATP [cytosol] + H2O [cytosol] + Ursodeoxycholic acid 3-sulfate [cytosol] → ADP [cytosol] + H+ [cytosol] + Pi [cytosol] + Ursodeoxycholic acid 3-sulfate [extracellular]. Ursodeoxycholic acid 3-sulfate ABC bile acid transporter, encoded by ABCC2 or ABCC3 or ABCG2 or ABCC4. PMID 19131563, 25210150.
- HCO3- [cytosol] + Ursodeoxycholic acid 3-sulfate [extracellular] → HCO3- [extracellular] + Ursodeoxycholic acid 3-sulfate [cytosol]. Ursodeoxycholic acid 3-sulfate transport via bicarbonate countertransport, encoded by SLCO1B3 or SLCO1B1. PMID 19131563. Closed in the default model.
- ATP [cytosol] + H2O [cytosol] + omega-muricholic acid [cytosol] → ADP [cytosol] + H+ [cytosol] + Pi [cytosol] + omega-muricholic acid [extracellular]. MAR10082, encoded by ABCB11 or ABCC3. PMID 17404808, 19498215. Closed in the default model.
- 2 Na+ [extracellular] + omega-muricholic acid [extracellular] → 2 Na+ [cytosol] + omega-muricholic acid [cytosol]. MAR10118, encoded by SLC10A1. PMID 17404808, 19498215. Closed in the default model.
- ATP [cytosol] + H2O [cytosol] + hyocholic acid [cytosol] → ADP [cytosol] + H+ [cytosol] + Pi [cytosol] + hyocholic acid [extracellular]. MAR10103, encoded by ABCB11 or ABCC3. PMID 17404808, 19498215. Closed in the default model.
- 2 Na+ [extracellular] + hyocholic acid [extracellular] → 2 Na+ [cytosol] + hyocholic acid [cytosol]. MAR10119, encoded by SLC10A1. PMID 17404808, 19498215. Closed in the default model.
- ATP [cytosol] + H2O [cytosol] + dehydrocholic acid [cytosol] → ADP [cytosol] + H+ [cytosol] + Pi [cytosol] + dehydrocholic acid [extracellular]. MAR10110, encoded by ABCB11 or ABCC3. PMID 17404808, 19498215. Closed in the default model.
- 2 Na+ [extracellular] + dehydrocholic acid [extracellular] → 2 Na+ [cytosol] + dehydrocholic acid [cytosol]. MAR10120, encoded by SLC10A1. PMID 17404808, 19498215. Closed in the default model.
- ATP [cytosol] + H2O [cytosol] + tauro-hyodeoxycholic acid [cytosol] → ADP [cytosol] + H+ [cytosol] + Pi [cytosol] + tauro-hyodeoxycholic acid [extracellular]. MAR10125, encoded by ABCB11 or ABCC3. PMID 17404808, 19498215. Closed in the default model.

Subsystem: Transport reactions